Path2Models BMID000000141740: Reactions with no subsystem (part 7 of 7)
Organism: Catenulispora acidiphila (strain DSM 44928 / NRRL B-24433 / NBRC 102108 / JCM 14897)
871 reactions and 1049 genes.

755. MNXR23827_i
   CDP-D-glucose(2-) ⇌ CDP-N-methyl-L-glucosamine  (intracellular)

756. MNXR63753_i
   H(+) + CDP + dihydrostreptomycin 6-phosphate(1+) ⇌ CDP-N-methyl-L-glucosamine + O-(1->4)-alpha-L-dihydrostreptosylstreptidine 6-phosphate zwitterion  (intracellular)

757. MNXR23829_i
   2 H(+) + streptomycin 6-phosphate(1+) ⇌ dihydrostreptomycin 6-phosphate(1+)  (intracellular)

758. MNXR19655_i, EC 3.1.22.4
   DNA combined with exogenous DNA to form a recombinational junction ⇌ resolution of recombinational junction formation of two intact strands  (intracellular)
   Genes: MetaCyc_GI6Z_2378_MONOMER

759. MNXR61981_i, EC 4.2.2.1
   hyaluronate ⇌ 4-deoxy-beta-D-gluc-4-enuronosyl-(1->3)-N-acetyl-D-galactosamine  (intracellular)
   Genes: MetaCyc_GI6Z_6765_MONOMER

760. MNXR32942_i, EC 5.3.1.5
   aldehydo-D-xylose ⇌ D-xylulose  (intracellular)
   Genes: MetaCyc_GI6Z_135_MONOMER or MetaCyc_GI6Z_139_MONOMER or MetaCyc_GI6Z_1737_MONOMER or MetaCyc_GI6Z_4357_MONOMER or MetaCyc_GI6Z_4517_MONOMER or MetaCyc_GI6Z_5368_MONOMER or MetaCyc_GI6Z_5369_MONOMER or MetaCyc_GI6Z_8410_MONOMER or MetaCyc_GI6Z_6727_MONOMER

761. MNXR5372_i, EC 2.7.1.17
   H(+) + D-xylulose 5-phosphate(2-) + ADP ⇌ ATP + D-xylulose  (intracellular)
   Genes: MetaCyc_GI6Z_4785_MONOMER or MetaCyc_GI6Z_6726_MONOMER

762. MNXR61727_i, EC 3.2.1.8
   H2O + a (1→4)-β-D-xylan ⇌ xylotetraose  (intracellular)
   Genes: MetaCyc_GI6Z_466_MONOMER or MetaCyc_GI6Z_6624_MONOMER

763. MNXR61705_i, EC 3.2.1.37
   H2O + xylotetraose ⇌ beta-D-xylose  (intracellular)
   Genes: MetaCyc_GI6Z_3852_MONOMER or MetaCyc_GI6Z_5002_MONOMER or MetaCyc_GI6Z_5190_MONOMER or MetaCyc_GI6Z_7523_MONOMER

764. MNXR56429_i, EC 3.1.3.3
   H(+) + serine zwitterion + phosphate ⇌ H(+) + O-phosphonatooxyserine(2-) + H2O  (intracellular)
   Genes: MetaCyc_GI6Z_2336_MONOMER

765. MNXR62102_i, EC 2.5.1.17
   ATP + cob(I)yrinate a,c-diamide ⇌ adenosylcob(III)yrinate a,c-diamide + triphosphate(4-)  (intracellular)
   Genes: MetaCyc_GI6Z_1233_MONOMER or MetaCyc_GI6Z_6077_MONOMER

766. RXN-14006
   S-methyl-5-thio-D-ribulose 1-phosphate(2-) ⇌ 1-methylthio-xylulose 5-phosphate: C6H11O7PS  (intracellular)

767. MNXR24216_i, EC 3.2.2.20
   3-methyladenine + a DNA containing a purinic site ⇌ a DNA with alkylated adenine + H2O  (intracellular)
   Genes: MetaCyc_GI6Z_2026_MONOMER

768. MNXR63859_i, EC 3.1.11.5
   double-stranded DNA ⇌ a 5'-phosphooligonucleotide  (intracellular)
   Genes: MetaCyc_GI6Z_6065_MONOMER

769. MNXR24138_i, EC 4.2.99.18
   a DNA containing a apyrimidinic site ⇌ a damaged DNA pyrimidine  (intracellular)
   Genes: MetaCyc_GI6Z_3445_MONOMER or MetaCyc_GI6Z_7348_MONOMER or MetaCyc_GI6Z_4531_MONOMER or MetaCyc_GI6Z_8930_MONOMER

770. MNXR4586_i, EC 2.7.1.16, 2.7.1.47
   H(+) + D-ribulose 5-phosphate(2-) + ADP ⇌ ATP + D-ribulose  (intracellular)

771. MNXR24324_i, EC 3.1.13.1
   AMP + RNase II substrate with no poly-A tail ⇌ RNase II poly-A substrate mRNA  (intracellular)
   Genes: MetaCyc_GI6Z_5922_MONOMER

772. MNXR20028_i, EC 4.2.99.18
   a 3'-terminal unsaturated sugar + a 5'-phosphopolynucleotide ⇌ a DNA containing abasic site  (intracellular)
   Genes: MetaCyc_GI6Z_3445_MONOMER or MetaCyc_GI6Z_7348_MONOMER or MetaCyc_GI6Z_4531_MONOMER or MetaCyc_GI6Z_8930_MONOMER

773. MNXR19906_i, EC 3.4.21.88
   cleaved repressor LexA ⇌ repressor LexA  (intracellular)
   Genes: MetaCyc_GI6Z_1834_MONOMER

774. MNXR19648_i, EC 3.1.21.2
   an AP(apurinic or apyrimidinic) site created by glycosylic bond cleavage ⇌ AP site removed from DNA  (intracellular)
   Genes: MetaCyc_GI6Z_343_MONOMER

775. MNXR61838_i, EC 5.99.1.3
   ATP + double-stranded DNA ⇌ a negatively supercoiled DNA + ADP + phosphate  (intracellular)
   Genes: MetaCyc_GI6Z_6_MONOMER or MetaCyc_GI6Z_7_MONOMER or MetaCyc_GI6Z_1783_MONOMER or MetaCyc_GI6Z_1792_MONOMER

776. MNXR20040_i, EC 5.99.1.2
   a negatively supercoiled DNA ⇌ a relaxed DNA  (intracellular)
   Genes: MetaCyc_GI6Z_8499_MONOMER

777. MNXR58306_i, EC 4.2.1.107
   H2O + (24E)-3alpha,7alpha,12alpha-trihydroxy-5beta-cholest-24-en-26-oyl-CoA ⇌ (24R,25R)-3α,7α,12α,24-tetrahydroxy-5β-cholestanoyl CoA  (intracellular)
   Genes: MetaCyc_GI6Z_5934_MONOMER

778. MNXR63995_i
   actinorhodin intermediate ⇌ 2 Dihydrokalafungin  (intracellular)

779. MNXR63993_i, EC 2.3.1.-
   octaketide ⇌ a (1'-hydroxy-3',5'-dioxo-2'-(3''-oxobutanoyl)cyclohexyl)-3,5-dioxohexanethioate-[PKS-acp]  (intracellular)

780. MNXR19809_i, EC 3.2.1.99
   a (1->5)-α-L-arabinan oligosaccharide ⇌ an L-arabinan + H2O  (intracellular)

781. MNXR63856_i
   sn-glycerol 1-phosphate(2-) + a diacylglycerol prolipoprotein ⇌ a prolipoprotein + sn-glycerol 3-phosphate(2-)  (intracellular)
   Genes: MetaCyc_GI6Z_3370_MONOMER or MetaCyc_GI6Z_5742_MONOMER

782. MNXR61799_i, EC 3.4.23.36
   a prolipoprotein + H2O ⇌ a cleaved lipoprotein signal peptide + lipoprotein  (intracellular)
   Genes: MetaCyc_GI6Z_5773_MONOMER

783. Glycerophosphodiester glycerophosphohydrolase (MNXR59196_i), EC 3.1.4.46
   H2O + glycerol 1-phosphodiester ⇌ H(+) + sn-glycerol 3-phosphate(2-) + a primary alcohol  (intracellular)
   Genes: MetaCyc_GI6Z_5345_MONOMER or MetaCyc_GI6Z_241_MONOMER

784. phosphate-monoester phosphohydrolase (MNXR56440_i), EC 3.1.3.1, 3.1.3.2
   a primary alcohol + phosphate ⇌ phosphate monoester (0) + H2O  (intracellular)
   Genes: MetaCyc_GI6Z_5809_MONOMER or MetaCyc_GI6Z_5927_MONOMER or MetaCyc_GI6Z_841_MONOMER

785. alpha-L-fucoside fucohydrolase (MNXR56524_i), EC 3.2.1.51
   H2O + alpha-L-fucoside ⇌ L-fucose + a primary alcohol  (intracellular)
   Genes: MetaCyc_GI6Z_5267_MONOMER or MetaCyc_GI6Z_894_MONOMER or MetaCyc_GI6Z_4905_MONOMER or MetaCyc_GI6Z_4962_MONOMER or MetaCyc_GI6Z_4977_MONOMER

786. MNXR61688_i, EC 3.2.1.139
   H2O + alpha-D-glucosiduronic acid ⇌ H(+) + a primary alcohol + D-glucuronate  (intracellular)
   Genes: MetaCyc_GI6Z_3854_MONOMER

787. MNXR37148_i, EC 3.8.1.5
   halide + a primary alcohol ⇌ 1-haloalkanes + H2O  (intracellular)
   Genes: MetaCyc_GI6Z_6509_MONOMER

788. R03979 (MNXR15511_i), EC 3.1.8.1
   H2O + aryl dialkyl phosphate ⇌ phenol + dialkyl phosphate  (intracellular)
   Genes: MetaCyc_GI6Z_2421_MONOMER

789. AMINOPARATHION-PHOSPHATASE-RXN
   amino-parathion: C10H16NO3PS + H2O ⇌ H(+) + diethylthiophosphate + 4-aminophenol  (intracellular)
   Genes: MetaCyc_GI6Z_2421_MONOMER

790. MNXR23433_i, EC 3.1.8.1
   H2O + parathion-methyl ⇌ 2 H(+) + dimethylthiophosphate + 4-nitrophenolate  (intracellular)
   Genes: MetaCyc_GI6Z_2421_MONOMER

791. MNXR20666_i, EC 3.1.3.48
   H2O + a protein-L-tyrosine phosphate ⇌ a [protein]-L-tyrosine + phosphate  (intracellular)
   Genes: MetaCyc_GI6Z_28_MONOMER or MetaCyc_GI6Z_409_MONOMER or MetaCyc_GI6Z_1707_MONOMER or MetaCyc_GI6Z_1709_MONOMER or MetaCyc_GI6Z_1785_MONOMER or MetaCyc_GI6Z_3164_MONOMER or MetaCyc_GI6Z_5103_MONOMER or MetaCyc_GI6Z_5498_MONOMER

792. MNXR2316_i, EC 6.3.3.2
   (6R)-5,10-methenyltetrahydrofolate + ADP + phosphate ⇌ (6S)-5-formyltetrahydrofolate(2-) + ATP  (intracellular)
   Genes: MetaCyc_GI6Z_112_MONOMER

793. MNXR24228_i, EC 3.5.1.28
   GlcNAc-1,6-anhMurNAc-L-Ala-γ-D-Glu-DAP-D-Ala + H2O ⇌ N-acetyl-β-D-glucosamine(anhydrous)-N-acetylmuramate + L-alanyl-gamma-D-glutamyl-meso-diaminopimelate-D-alanine  (intracellular)
   Genes: MetaCyc_GI6Z_3212_MONOMER or MetaCyc_GI6Z_5398_MONOMER

794. MNXR63890_i, EC 3.2.1.52
   N-acetyl-beta-D-glucosamine + 1,6-anhydro-N-acetyl-beta-muramate ⇌ N-acetyl-β-D-glucosamine(anhydrous)-N-acetylmuramate + H2O  (intracellular)
   Genes: MetaCyc_GI6Z_3197_MONOMER or MetaCyc_GI6Z_4281_MONOMER or MetaCyc_GI6Z_4840_MONOMER or MetaCyc_GI6Z_5690_MONOMER or MetaCyc_GI6Z_7241_MONOMER or MetaCyc_GI6Z_8158_MONOMER

795. MNXR20567_i, EC 2.7.1.59
   H(+) + N-acetyl-D-glucosamine 6-phosphate + ADP ⇌ N-acetyl-beta-D-glucosamine + ATP  (intracellular)

796. MNXR61709_i, EC 3.2.1.44
   an oligosaccharide + a fucose + a fucose sulfate ⇌ a fucoidan + H2O  (intracellular)
   Genes: MetaCyc_GI6Z_5267_MONOMER

797. MNXR61684_i, EC 3.2.1.127
   alpha-L-fucopyranose + fragments of immunoglobuline G glycopeptide ⇌ an immunoglobulin G glycopeptide + H2O  (intracellular)
   Genes: MetaCyc_GI6Z_5267_MONOMER

798. MNXR62778_i
   H(+) + H2O + N-methylmyosmine ⇌ H(+) + pseudooxynicotine  (intracellular)

799. beta-Lactamhydrolase (MNXR37040_i), EC 3.5.2.6
   beta-lactam + H2O ⇌ a substituted β-amino acid  (intracellular)
   Genes: MetaCyc_GI6Z_463_MONOMER or MetaCyc_GI6Z_640_MONOMER or MetaCyc_GI6Z_1142_MONOMER or MetaCyc_GI6Z_1278_MONOMER or MetaCyc_GI6Z_1462_MONOMER or MetaCyc_GI6Z_1631_MONOMER or MetaCyc_GI6Z_1730_MONOMER or MetaCyc_GI6Z_2210_MONOMER or MetaCyc_GI6Z_4243_MONOMER or MetaCyc_GI6Z_4287_MONOMER or MetaCyc_GI6Z_4545_MONOMER or MetaCyc_GI6Z_5586_MONOMER or MetaCyc_GI6Z_5919_MONOMER or MetaCyc_GI6Z_6131_MONOMER or MetaCyc_GI6Z_8208_MONOMER or MetaCyc_GI6Z_8867_MONOMER or MetaCyc_GI6Z_5193_MONOMER

800. MNXR49662_i, EC 3.2.1.4
   cellodextrin ⇌ cellulose + H2O  (intracellular)
   Genes: MetaCyc_GI6Z_464_MONOMER or MetaCyc_GI6Z_478_MONOMER or MetaCyc_GI6Z_868_MONOMER or MetaCyc_GI6Z_1360_MONOMER or MetaCyc_GI6Z_1449_MONOMER or MetaCyc_GI6Z_1615_MONOMER or MetaCyc_GI6Z_1735_MONOMER or MetaCyc_GI6Z_2014_MONOMER or MetaCyc_GI6Z_2048_MONOMER or MetaCyc_GI6Z_2634_MONOMER or MetaCyc_GI6Z_2855_MONOMER or MetaCyc_GI6Z_3523_MONOMER or MetaCyc_GI6Z_3615_MONOMER or MetaCyc_GI6Z_3629_MONOMER or MetaCyc_GI6Z_3632_MONOMER or MetaCyc_GI6Z_3634_MONOMER or MetaCyc_GI6Z_3659_MONOMER or MetaCyc_GI6Z_3660_MONOMER or MetaCyc_GI6Z_3848_MONOMER or MetaCyc_GI6Z_4129_MONOMER or MetaCyc_GI6Z_4244_MONOMER or MetaCyc_GI6Z_4355_MONOMER or MetaCyc_GI6Z_4444_MONOMER or MetaCyc_GI6Z_4542_MONOMER or MetaCyc_GI6Z_4684_MONOMER or MetaCyc_GI6Z_4707_MONOMER or MetaCyc_GI6Z_4723_MONOMER or MetaCyc_GI6Z_4911_MONOMER or MetaCyc_GI6Z_4913_MONOMER or MetaCyc_GI6Z_4914_MONOMER or MetaCyc_GI6Z_4958_MONOMER or MetaCyc_GI6Z_4971_MONOMER or MetaCyc_GI6Z_4991_MONOMER or MetaCyc_GI6Z_4992_MONOMER or MetaCyc_GI6Z_5036_MONOMER or MetaCyc_GI6Z_5054_MONOMER or MetaCyc_GI6Z_5072_MONOMER or MetaCyc_GI6Z_5251_MONOMER or MetaCyc_GI6Z_5288_MONOMER or MetaCyc_GI6Z_5474_MONOMER or MetaCyc_GI6Z_6169_MONOMER or MetaCyc_GI6Z_6173_MONOMER or MetaCyc_GI6Z_6174_MONOMER or MetaCyc_GI6Z_6438_MONOMER or MetaCyc_GI6Z_6544_MONOMER or MetaCyc_GI6Z_6595_MONOMER or MetaCyc_GI6Z_6906_MONOMER or MetaCyc_GI6Z_6919_MONOMER or MetaCyc_GI6Z_6947_MONOMER or MetaCyc_GI6Z_7394_MONOMER or MetaCyc_GI6Z_7417_MONOMER or MetaCyc_GI6Z_7541_MONOMER or MetaCyc_GI6Z_7542_MONOMER or MetaCyc_GI6Z_7769_MONOMER or MetaCyc_GI6Z_4906_MONOMER or MetaCyc_GI6Z_4976_MONOMER

801. MNXR62578_i, EC 3.2.1.-
   maltotetraose ⇌ cellulose + H2O  (intracellular)
   Genes: MetaCyc_GI6Z_464_MONOMER

802. MNXR61487_i, EC 2.1.1.63
   a DNA containing 6-O-methylguanine + peptidyl-cysteine ⇌ DNA (without 6-O-methylguanine) + a protein-S-methyl-L-cysteine  (intracellular)
   Genes: MetaCyc_GI6Z_7864_MONOMER or MetaCyc_GI6Z_4479_MONOMER or MetaCyc_GI6Z_8415_MONOMER

803. R07408 (MNXR8758_i), EC 1.4.3.10, 1.5.99.6, 2.6.1.82
   1-pyrroline + H2O ⇌ 4-ammoniobutanal  (intracellular)

804. MNXR1985_i, EC 2.3.1.16, 3.1.2.2, 3.1.2.20
   H2O + lauroyl-CoA(4-) ⇌ H(+) + CoA + laurate  (intracellular)

805. MNXR49579_i, EC 3.2.1.-
   H2O + xyloglucan ⇌ a xyloglucan cellotetraose  (intracellular)
   Genes: MetaCyc_GI6Z_6722_MONOMER

806. MNXR48354_i, EC 5.4.99.12
   a tRNA pseudouridine38-40 ⇌ a tRNA uridine38-40  (intracellular)
   Genes: MetaCyc_GI6Z_7790_MONOMER or MetaCyc_GI6Z_977_MONOMER

807. MNXR62415_i, EC 3.2.1.52
   H2O + an N-acetyl-D-galactosalaminyl-[glycoprotein] ⇌ Polysaccharide + N-acetyl-beta-D-galactosamine  (intracellular)
   Genes: MetaCyc_GI6Z_3197_MONOMER or MetaCyc_GI6Z_4281_MONOMER or MetaCyc_GI6Z_4840_MONOMER or MetaCyc_GI6Z_5690_MONOMER or MetaCyc_GI6Z_7241_MONOMER or MetaCyc_GI6Z_8158_MONOMER

808. 4-hydroxy-3-methoxycinnamoyl-sugar hydrolase (MNXR60385_i), EC 3.1.1.73
   2 H(+) + Polysaccharide + ferulate ⇌ feruloyl-polysaccharide + H2O  (intracellular)

809. MNXR62122_i, EC 2.7.1.16
   H(+) + L-xylulose 5-phosphate(2-) + ADP ⇌ L(or D)-ribulose + ATP  (intracellular)
   Genes: MetaCyc_GI6Z_4745_MONOMER

810. MNXR5448_i, EC 2.7.1.16
   H(+) + ADP + L-ribulose 5-phosphate(2-) ⇌ ATP + L-ribulose  (intracellular)

811. MNXR5440_i, EC 5.3.1.4
   L-ribulose ⇌ L-arabinopyranose  (intracellular)
   Genes: MetaCyc_GI6Z_4743_MONOMER

812. MNXR23805_i
   CoA + ATP + (3S)-3-isopropenyl-6-oxoheptanoate ⇌ (3S)-3-isopropenyl-6-oxoheptanoyl-CoA + ADP + phosphate  (intracellular)

813. MNXR23801_i
   H(+) + (1R,4S)-1-hydroxylimonen-2-one + reduced DCPIP ⇌ (1R,2R,4S)-limonene-1,2-diol + 2,6-dichloroindophenol  (intracellular)

814. MNXR62706_i
   5-dehydro-4-deoxy-D-glucuronate ⇌ 4-deoxy-β-L-threo-hex-4-enopyranuronose  (intracellular)

815. MNXR62754_i
   4-deoxy-β-L-threo-hex-4-enopyranuronose ⇌ an oligosaccharides with 4-deoxy-α-D-gluc-4-enuronosyl end  (intracellular)

816. MNXR62753_i, EC 4.2.2.3
   alginate ⇌ an oligosaccharides with 4-deoxy-α-D-gluc-4-enuronosyl end  (intracellular)
   Genes: MetaCyc_GI6Z_1626_MONOMER or MetaCyc_GI6Z_7536_MONOMER

817. MNXR19782_i, EC 3.2.1.61
   nigerans ⇌ 4-α-D-nigerosylglucose + nigerose  (intracellular)
   Genes: MetaCyc_GI6Z_4688_MONOMER

818. MNXR9565_i, EC 1.14.11.34
   H(+) + H2O + guanidine + (S)-1-pyrroline-5-carboxylate ⇌ H(+) + N(omega)-hydroxyarginine  (intracellular)

819. ATP:1,6-anhydro-N-acetylmuramate 6-phosphotransferase (MNXR726_i), EC 2.7.1.170
   H2O + 1,6-anhydro-N-acetyl-beta-muramate + ATP ⇌ H(+) + N-acetyl-beta-muramate 6-phosphate + ADP  (intracellular)
   Genes: MetaCyc_GI6Z_4553_MONOMER

820. MNXR61732_i, EC 3.2.1.96
   H2O + a glycopeptide-D-mannosyl-N4-(N-acetyl-D-glucosaminyl)2-asparagine ⇌ a glycopeptide-D-mannosyl-N4-N-acetyl-D-glucosamine + N-acetyl-D-glucosamine-asparagine  (intracellular)
   Genes: MetaCyc_GI6Z_2671_MONOMER or MetaCyc_GI6Z_4452_MONOMER

821. MNXR19297_i, EC 1.5.99.9
   H(+) + an oxidized factor F420 + 5,10-methylenetetrahydromethanopterin(3-) ⇌ a reduced cofactor F420 + 5,10-(methanylylidene)tetrahydromethanopterin(2-)  (intracellular)

822. MNXR24139_i, EC 3.2.2.23
   an AP(apurinic or apyrimidinic) site created by glycosylic bond cleavage ⇌ a damaged DNA (purine or pyrimidine)  (intracellular)
   Genes: MetaCyc_GI6Z_8069_MONOMER

823. MNXR61833_i, EC 4.2.2.3
   alginate ⇌ oligosaccharides with 4-deoxy-α-L-erythro-hex-4-enopyranuronosyl end  (intracellular)
   Genes: MetaCyc_GI6Z_1626_MONOMER or MetaCyc_GI6Z_7536_MONOMER

824. MNXR61714_i, EC 3.2.1.55
   H2O + a (1->5)-α-L-arabinan oligosaccharide ⇌ beta-L-arabinofuranose  (intracellular)
   Genes: MetaCyc_GI6Z_2754_MONOMER or MetaCyc_GI6Z_2755_MONOMER or MetaCyc_GI6Z_4903_MONOMER or MetaCyc_GI6Z_4912_MONOMER or MetaCyc_GI6Z_4957_MONOMER or MetaCyc_GI6Z_4961_MONOMER or MetaCyc_GI6Z_5253_MONOMER or MetaCyc_GI6Z_3620_MONOMER or MetaCyc_GI6Z_4347_MONOMER

825. MNXR21736_i, EC 1.11.1.19
   4 H(+) + phthalate(2-) + 2,2'-disulfonyl azobenzene + 3-[(4-amino-6-chloro-1,3,5-triazin-2-yl)amino]benzenesulfonate ⇌ Reactive Blue 5 + hydrogen peroxide  (intracellular)
   Genes: MetaCyc_GI6Z_1798_MONOMER or MetaCyc_GI6Z_3093_MONOMER or MetaCyc_GI6Z_3930_MONOMER or MetaCyc_GI6Z_4625_MONOMER or MetaCyc_GI6Z_6300_MONOMER or MetaCyc_GI6Z_7527_MONOMER

826. MNXR61929_i, EC 4.1.99.3
   cyclobutadipyrimidine ⇌ DNA-Adjacent-Pyrimidines  (intracellular)
   Genes: MetaCyc_GI6Z_4300_MONOMER

827. MNXR9823_i, EC 3.3.2.8
   H2O + (4R)-limonene 1alpha,2alpha-epoxide ⇌ (1S,2S,4R)-limonene-1,2-diol  (intracellular)
   Genes: MetaCyc_GI6Z_380_MONOMER or MetaCyc_GI6Z_1439_MONOMER or MetaCyc_GI6Z_7521_MONOMER

828. MNXR6608_i, EC 3.3.2.8
   limonene 1,2-epoxide + H2O ⇌ limonene-1,2-diol  (intracellular)
   Genes: MetaCyc_GI6Z_380_MONOMER or MetaCyc_GI6Z_1439_MONOMER or MetaCyc_GI6Z_7521_MONOMER

829. MNXR11325_i, EC 2.7.8.26
   H(+) + GMP(3-) + adenosylcobalamin 5'-phosphate ⇌ adenosylcobinamide-GDP + alpha-ribazole 5'-phosphate(2-)  (intracellular)
   Genes: MetaCyc_GI6Z_1859_MONOMER

830. MNXR24096_i, EC 1.14.13.105
   H(+) + 3-isopropenyl-6-oxoheptanoate ⇌ 7-hydroxy-4-isopropenyl-7-methyloxepan-2-one  (intracellular)

831. MNXR20792_i
   (S)-4,5-dihydroxypentane-2,3-dione ⇌ (2S,4S)-2-methyl-2,4-dihydroxydihydrofuran-3-one  (intracellular)

832. MNXR20794_i
   H2O + (2S,4S)-2-methyl-2,4-dihydroxydihydrofuran-3-one ⇌ (2S,4S)-2-methyl-2,3,3,4-tetrahydroxytetrahydrofuran  (intracellular)

833. MNXR20475_i, EC 2.7.1.95
   H(+) + a kanamycin-3-phosphate + ADP ⇌ kanamycins + ATP  (intracellular)
   Genes: MetaCyc_GI6Z_80_MONOMER or MetaCyc_GI6Z_870_MONOMER or MetaCyc_GI6Z_1161_MONOMER or MetaCyc_GI6Z_2302_MONOMER or MetaCyc_GI6Z_2812_MONOMER or MetaCyc_GI6Z_4043_MONOMER or MetaCyc_GI6Z_4242_MONOMER or MetaCyc_GI6Z_4807_MONOMER or MetaCyc_GI6Z_5183_MONOMER or MetaCyc_GI6Z_5573_MONOMER or MetaCyc_GI6Z_5717_MONOMER or MetaCyc_GI6Z_5781_MONOMER or MetaCyc_GI6Z_6019_MONOMER or MetaCyc_GI6Z_6107_MONOMER or MetaCyc_GI6Z_6218_MONOMER or MetaCyc_GI6Z_7745_MONOMER or MetaCyc_GI6Z_7844_MONOMER or MetaCyc_GI6Z_7881_MONOMER or MetaCyc_GI6Z_8960_MONOMER

834. MNXR24435_i, EC 3.1.3.12
   trehalose-cis-keto-mono-mycolate + phosphate ⇌ 6-O-cis-keto-mycolyl-trehalose-6-phosphate + H2O  (intracellular)
   Genes: MetaCyc_GI6Z_3741_MONOMER or MetaCyc_GI6Z_4354_MONOMER

835. MNXR62124_i
   (S)-4,5-dihydroxypentane-2,3-dione ⇌ (2R,4S)-2-methyl-2,4-dihydroxydihydrofuran-3-one  (intracellular)

836. MNXR62125_i
   H2O + (2R,4S)-2-methyl-2,4-dihydroxydihydrofuran-3-one ⇌ (2R,4S)-2-methyltetrahydrofuran-2,3,3,4-tetrol  (intracellular)

837. MNXR24432_i, EC 3.1.3.12
   alpha,alpha'-trehalose 6-mycolate + phosphate ⇌ 6-O-mycolyl-trehalose-6-phosphate + H2O  (intracellular)
   Genes: MetaCyc_GI6Z_3741_MONOMER or MetaCyc_GI6Z_4354_MONOMER

838. MNXR24436_i, EC 3.1.3.12
   trehalose-trans-keto-mono-mycolate + phosphate ⇌ 6-O-trans-keto-mycolyl-trehalose-6-phosphate + H2O  (intracellular)
   Genes: MetaCyc_GI6Z_3741_MONOMER or MetaCyc_GI6Z_4354_MONOMER

839. MNXR20312_i
   a protein with oxidized disulfide bonds ⇌ a protein with reduced sulfide groups  (intracellular)
   Genes: MetaCyc_GI6Z_1913_MONOMER or MetaCyc_GI6Z_5219_MONOMER or MetaCyc_GI6Z_7380_MONOMER

840. MNXR24433_i, EC 3.1.3.12
   trehalose-cis-methoxy-mono-mycolate + phosphate ⇌ 6-O-cis-methoxy-mycolyl-trehalose-6-phosphate + H2O  (intracellular)
   Genes: MetaCyc_GI6Z_3741_MONOMER or MetaCyc_GI6Z_4354_MONOMER

841. MNXR61723_i, EC 3.2.1.75
   a 1,6-β-D-glucan + H2O ⇌ a (1→6)-β-linked oligosaccharide  (intracellular)
   Genes: MetaCyc_GI6Z_3744_MONOMER or MetaCyc_GI6Z_3746_MONOMER

842. MNXR24087_i, EC 3.1.3.-
   H2O + a protein L-serine phosphate ⇌ a [protein]-L-serine + phosphate  (intracellular)
   Genes: MetaCyc_GI6Z_37_MONOMER or MetaCyc_GI6Z_147_MONOMER or MetaCyc_GI6Z_1144_MONOMER or MetaCyc_GI6Z_2184_MONOMER or MetaCyc_GI6Z_3100_MONOMER or MetaCyc_GI6Z_3985_MONOMER or MetaCyc_GI6Z_4144_MONOMER or MetaCyc_GI6Z_4639_MONOMER or MetaCyc_GI6Z_5482_MONOMER or MetaCyc_GI6Z_7347_MONOMER

843. MNXR24434_i, EC 3.1.3.12
   trehalose-trans-methoxy-mono-mycolate + phosphate ⇌ 6-O-trans-methoxy-mycolyl-trehalose-6-phosphate + H2O  (intracellular)
   Genes: MetaCyc_GI6Z_3741_MONOMER or MetaCyc_GI6Z_4354_MONOMER

844. MNXR62606_i, EC 3.1.1.29
   H2O + Asn-tRNA(Asn) ⇌ 2 H(+) + L-asparagine zwitterion + tRNA(Asn)  (intracellular)
   Genes: MetaCyc_GI6Z_174_MONOMER

845. MNXR24194_i, EC 5.99.1.-
   a DNA segment ⇌ a DNA segment in reverse orientation  (intracellular)
   Genes: MetaCyc_GI6Z_1927_MONOMER or MetaCyc_GI6Z_2440_MONOMER or MetaCyc_GI6Z_3891_MONOMER or MetaCyc_GI6Z_3918_MONOMER or MetaCyc_GI6Z_4126_MONOMER or MetaCyc_GI6Z_4176_MONOMER or MetaCyc_GI6Z_7183_MONOMER

846. MNXR61873_i, EC 3.1.1.29
   H2O + N-substituted aminoacyl-tRNA ⇌ an N-substituted amino acid + polynucleotide  (intracellular)
   Genes: MetaCyc_GI6Z_174_MONOMER

847. MNXR22398_i
   2,3-diketogulonate ⇌ 2-carboxy-L-xylonolactone  (intracellular)

848. MNXR22399_i
   H2O + 2-carboxy-L-xylonolactone ⇌ H(+) + 2-carboxy-L-threo-pentonate  (intracellular)

849. MNXR22400_i
   cyclic- 3,4-O-oxalyl-L-threonate ⇌ cyclic-2,3-O-oxalyl-L-threonate  (intracellular)

850. MNXR24190_i, EC 6.5.1.-
   a 3' half-tRNA molecule with a hydroxyl on its 5' end ⇌ a ligated tRNA  (intracellular)
   Genes: MetaCyc_GI6Z_8858_MONOMER

851. MNXR49336_i, EC 5.2.1.8
   peptidylproline (ω = 180) ⇌ peptidylproline (ω = 0)  (intracellular)
   Genes: MetaCyc_GI6Z_1337_MONOMER or MetaCyc_GI6Z_1403_MONOMER or MetaCyc_GI6Z_2389_MONOMER or MetaCyc_GI6Z_2455_MONOMER or MetaCyc_GI6Z_2456_MONOMER or MetaCyc_GI6Z_47_MONOMER

852. MNXR63873_i, EC 2.7.7.-
   single-stranded DNA ⇌ a short RNA Segment  (intracellular)
   Genes: MetaCyc_GI6Z_1708_MONOMER or MetaCyc_GI6Z_7063_MONOMER or MetaCyc_GI6Z_8845_MONOMER

853. MNXR24206_i, EC 2.7.7.-
   an insertion sequence element IS30 ⇌ an insertion sequence IS30 with integrated transposon  (intracellular)
   Genes: MetaCyc_GI6Z_3991_MONOMER

854. MNXR21171_i, EC 3.1.3.25
   H2O + 1D-myo-inositol 2-acetamido-2-deoxy-alpha-D-glucopyranoside 3-phosphate(2-) ⇌ 1D-myo-inositol 2-acetamido-2-deoxy-alpha-D-glucopyranoside + phosphate  (intracellular)

855. MNXR9339_i, EC 3.1.3.73
   H2O + adenosylcobalamin 5'-phosphate ⇌ adenosylcobalamin + phosphate  (intracellular)

856. MNXR61689_i, EC 3.2.1.14
   H2O + chitin ⇌ chitodextrin  (intracellular)
   Genes: MetaCyc_GI6Z_1461_MONOMER or MetaCyc_GI6Z_5660_MONOMER or MetaCyc_GI6Z_7239_MONOMER

857. MNXR62644_i, EC 3.2.1.14
   H2O + chitodextrin ⇌ beta-D-GlcpNAc-(1->4)-beta-D-GlcpNAc-(1->4)-beta-D-GlcpNAc  (intracellular)
   Genes: MetaCyc_GI6Z_1461_MONOMER or MetaCyc_GI6Z_5660_MONOMER or MetaCyc_GI6Z_7239_MONOMER

858. MNXR20037_i, EC 5.3.3.14
   a cis-Δ3-decenoyl-[acp] ⇌ a trans-Δ2-decenoyl-[acp]  (intracellular)

859. digallate acylhydrolase (MNXR6314_i), EC 3.1.1.20
   H2O + digallate ⇌ H(+) + 2 gallate  (intracellular)
   Genes: MetaCyc_GI6Z_7172_MONOMER

860. MNXR62032_i, EC 5.1.99.1
   (S)-methylmalonyl-CoA ⇌ (R)-methylmalonyl-CoA  (intracellular)
   Genes: MetaCyc_GI6Z_1270_MONOMER

861. MNXR63871_i
   ADP + single-stranded DNA + phosphate ⇌ a supercoiled duplex DNA + ATP  (intracellular)
   Genes: MetaCyc_GI6Z_336_MONOMER or MetaCyc_GI6Z_704_MONOMER or MetaCyc_GI6Z_1832_MONOMER or MetaCyc_GI6Z_7850_MONOMER or MetaCyc_GI6Z_7858_MONOMER or MetaCyc_GI6Z_7859_MONOMER or MetaCyc_GI6Z_8049_MONOMER or MetaCyc_GI6Z_8078_MONOMER or MetaCyc_GI6Z_8161_MONOMER or MetaCyc_GI6Z_8763_MONOMER

862. MNXR22480_i, EC 3.2.1.1
   H2O + a long-linear glucan ⇌ a short glucan  (intracellular)
   Genes: MetaCyc_GI6Z_2133_MONOMER or MetaCyc_GI6Z_3730_MONOMER or MetaCyc_GI6Z_3738_MONOMER or MetaCyc_GI6Z_4715_MONOMER or MetaCyc_GI6Z_5890_MONOMER or MetaCyc_GI6Z_5895_MONOMER or MetaCyc_GI6Z_5896_MONOMER or MetaCyc_GI6Z_7009_MONOMER or MetaCyc_GI6Z_8522_MONOMER

863. MNXR22478_i, EC 3.2.1.1
   starch + H2O ⇌ a large-branched glucan  (intracellular)
   Genes: MetaCyc_GI6Z_2133_MONOMER or MetaCyc_GI6Z_3730_MONOMER or MetaCyc_GI6Z_3738_MONOMER or MetaCyc_GI6Z_4715_MONOMER or MetaCyc_GI6Z_5890_MONOMER or MetaCyc_GI6Z_5895_MONOMER or MetaCyc_GI6Z_5896_MONOMER or MetaCyc_GI6Z_7009_MONOMER or MetaCyc_GI6Z_8522_MONOMER

864. MNXR49853_i, EC 3.4.-.-
   H2O + peptidoglycan D-alanyl-DAP crosslink ⇌ peptidoglycan tetrapeptide, glycan chain 1 + peptidoglycan tetrapeptide, glycan chain 2  (intracellular)
   Genes: MetaCyc_GI6Z_8487_MONOMER

865. MNXR62226_i, EC 4.1.2.25
   glycolaldehyde + 2-amino-6-(hydroxymethyl)-7,8-dihydropteridin-4-ol ⇌ 7,8-dihydromonapterin  (intracellular)
   Genes: MetaCyc_GI6Z_8476_MONOMER

866. BIOMASS_REACTION
   glycine + L-tyrosine zwitterion + L-aspartate(1-) + L-lysinium(1+) + L-threonine zwitterion + L-isoleucine zwitterion + L-leucine zwitterion + L-valine zwitterion + L-argininium(1+) + L-asparagine zwitterion + glutamate(1-) + L-glutamine zwitterion + L-proline + L-histidine zwitterion + L-alanine zwitterion + L-serine + L-cysteine zwitterion + L-methionine zwitterion + L-phenylalanine + L-tryptophan zwitterion + AMP + GMP(3-) + CMP + UMP(2-) + dAMP + dGMP(2-) + dCMP(2-) + dTMP + glycogen + ATP → ADP + phosphate + biomass  (biomass)

867. MNXR19827_i, EC 3.4.11.-, 3.4.11.2, 3.4.21.-
   polypeptide ⇌ 2 polypeptide  (intracellular)
   Genes: MetaCyc_GI6Z_5070_MONOMER or MetaCyc_GI6Z_7381_MONOMER or MetaCyc_GI6Z_8041_MONOMER or MetaCyc_GI6Z_866_MONOMER or MetaCyc_GI6Z_3661_MONOMER or MetaCyc_GI6Z_4742_MONOMER

868. MNXR20651_i, EC 2.7.4.1
   ATP + long chain polyphosphate ⇌ long chain polyphosphate + ADP  (intracellular)
   Genes: MetaCyc_GI6Z_8312_MONOMER

869. ATP:protein phosphotransferase (MNXR59119_i), EC 2.7.1.13, 2.7.11.1, 2.7.11.10, 2.7.11.11, 2.7.11.12, 2.7.11.13, 2.7.11.17, 2.7.11.21, 2.7.11.22, 2.7.11.24, 2.7.11.25, 2.7.11.30, 2.7.11.8, 2.7.11.9, 2.7.12.1, 2.7.12.2
   ATP + protein polypeptide chain ⇌ a phosphoprotein + ADP  (intracellular)
   Genes: MetaCyc_GI6Z_40_MONOMER or MetaCyc_GI6Z_91_MONOMER or MetaCyc_GI6Z_426_MONOMER or MetaCyc_GI6Z_596_MONOMER or MetaCyc_GI6Z_674_MONOMER or MetaCyc_GI6Z_733_MONOMER or MetaCyc_GI6Z_757_MONOMER or MetaCyc_GI6Z_849_MONOMER or MetaCyc_GI6Z_1149_MONOMER or MetaCyc_GI6Z_1177_MONOMER or MetaCyc_GI6Z_1311_MONOMER or MetaCyc_GI6Z_1328_MONOMER or MetaCyc_GI6Z_1418_MONOMER or MetaCyc_GI6Z_1419_MONOMER or MetaCyc_GI6Z_1639_MONOMER or MetaCyc_GI6Z_1947_MONOMER or MetaCyc_GI6Z_2007_MONOMER or MetaCyc_GI6Z_2162_MONOMER or MetaCyc_GI6Z_2183_MONOMER or MetaCyc_GI6Z_2410_MONOMER or MetaCyc_GI6Z_2523_MONOMER or MetaCyc_GI6Z_2697_MONOMER or MetaCyc_GI6Z_3135_MONOMER or MetaCyc_GI6Z_3305_MONOMER or MetaCyc_GI6Z_3431_MONOMER or MetaCyc_GI6Z_4269_MONOMER or MetaCyc_GI6Z_4278_MONOMER or MetaCyc_GI6Z_4493_MONOMER or MetaCyc_GI6Z_4570_MONOMER or MetaCyc_GI6Z_4828_MONOMER or MetaCyc_GI6Z_4861_MONOMER or MetaCyc_GI6Z_5125_MONOMER or MetaCyc_GI6Z_5657_MONOMER or MetaCyc_GI6Z_5835_MONOMER or MetaCyc_GI6Z_5981_MONOMER or MetaCyc_GI6Z_6120_MONOMER or MetaCyc_GI6Z_6746_MONOMER or MetaCyc_GI6Z_6989_MONOMER or MetaCyc_GI6Z_7114_MONOMER or MetaCyc_GI6Z_7211_MONOMER or MetaCyc_GI6Z_7215_MONOMER or MetaCyc_GI6Z_7463_MONOMER or MetaCyc_GI6Z_7804_MONOMER or MetaCyc_GI6Z_8527_MONOMER or MetaCyc_GI6Z_8574_MONOMER or MetaCyc_GI6Z_8789_MONOMER or MetaCyc_GI6Z_8974_MONOMER or MetaCyc_GI6Z_9109_MONOMER

870. Phosphoprotein phosphohydrolase (MNXR59120_i), EC 3.1.3.16
   H2O + a phosphoprotein ⇌ protein polypeptide chain + phosphate  (intracellular)
   Genes: MetaCyc_GI6Z_409_MONOMER or MetaCyc_GI6Z_5498_MONOMER or MetaCyc_GI6Z_7744_MONOMER

871. MNXR61633_i, EC 3.1.1.75
   (R)-3-hydroxybutanoate + a poly-β-hydroxybutyrate ⇌ H2O + a poly-β-hydroxybutyrate  (intracellular)
   Genes: MetaCyc_GI6Z_1094_MONOMER